One subsystem of P3_G9 (Mvgnu/glyclact), a genome-scale metabolic model of an organism or community that the file does not name: 116 reactions and 103 genes.
The model file names no subsystems; reactions are grouped by the subsystem or pathway that their identifiers have in BiGG, VMH, KEGG or MetaCyc, so a group may be only a fragment of its pathway.

reaction | equation | compartment | EC | gene rule | PMID
2',3'-cyclic-nucleotide phosphodiesterase (UMP) (periplasm) | 2',3'-Cyclic UMP + H2O → 3 UMP + H+ | periplasm | 3.1.4.16 | FAFGDGMC_03554 | -
3'-nucleotidase (UMP) (periplasm) | 3 UMP + H2O → Phosphate + Uridine | periplasm | 3.1.3.6 | FAFGDGMC_03554 | -
2',3'-cyclic-nucleotide phosphodiesterase (CMP) (periplasm) | 2',3'-Cyclic CMP + H2O → 3 CMP + H+ | periplasm | 3.1.4.16 | FAFGDGMC_03554 | -
3'-nucleotidase (CMP) (periplasm) | 3 CMP + H2O → Cytidine + Phosphate | periplasm | 3.1.3.6 | FAFGDGMC_03554 | -
2',3'-cyclic-nucleotide phosphodiesterase (AMP) (periplasm) | 2',3'-Cyclic AMP + H2O → 3 AMP + H+ | periplasm | 3.1.4.16 | FAFGDGMC_03554 | -
3'-nucleotidase (AMP) (periplasm) | 3 AMP + H2O → Adenosine + Phosphate | periplasm | 3.1.3.6 | FAFGDGMC_03554 | -
2',3'-cyclic-nucleotide phosphodiesterase (GMP) (periplasm) | 2',3'-Cyclic GMP + H2O → Guanosine 3 phosphate + H+ | periplasm | 3.1.4.16 | FAFGDGMC_03554 | -
3'-nucleotidase (GMP) (periplasm) | Guanosine 3 phosphate + H2O → Guanosine + Phosphate | periplasm | 3.1.3.6 | FAFGDGMC_03554 | -
Adenylate kinase | AMP + ATP ⇌ 2 ADP | cytosol | 2.7.4.3 | FAFGDGMC_06095 | -
Adentylate kinase (GTP) | AMP + GTP ⇌ ADP + GDP | cytosol | 2.7.4.10, 2.7.4.4 | FAFGDGMC_06095 | -
Adenylate cyclase | ATP → CAMP + Diphosphate | cytosol | 4.6.1.1 | FAFGDGMC_00635 or FAFGDGMC_02069 or FAFGDGMC_05062 or FAFGDGMC_05125 or (FAFGDGMC_00635 and FAFGDGMC_01464) | -
3',5'-cyclic-nucleotide phosphodiesterase | CAMP + H2O → AMP + H+ | cytosol | 3.1.4.17, 3.1.4.53 | FAFGDGMC_03667 or FAFGDGMC_05713 or FAFGDGMC_06382 | -
ADPribose diphosphatase | ADPribose + H2O → AMP + 2 H+ + Alpha-D-Ribose 5-phosphate | cytosol | 3.6.1.13 | FAFGDGMC_01688 or FAFGDGMC_02785 or FAFGDGMC_03240 or FAFGDGMC_03825 or FAFGDGMC_05317 or FAFGDGMC_05840 or FAFGDGMC_06570 | -
ATP amine hydrolysis (spontaneous) | ATP + H2O + H+ → ITP + Ammonium | cytosol | 3.5.4.17, 3.5.4.18 | none (spontaneous) | -
Adentylate kinase (ITP) | AMP + ITP ⇌ ADP + IDP | cytosol | - | FAFGDGMC_06095 | -
Nucleoside-triphosphatase (ITP) | H2O + ITP → H+ + IDP + Phosphate | cytosol | 3.6.1.5 | FAFGDGMC_04913 | -
Nucleoside triphosphate pyrophosphorylase (itp) | H2O + ITP → H+ + IMP + Diphosphate | cytosol | 3.6.1.-, 3.6.1.8, 3.6.1.9 | FAFGDGMC_05685 | -
Cytosine deaminase | Cytosine + H2O + H+ → Ammonium + Uracil | cytosol | 3.5.4.1 | FAFGDGMC_04505 or FAFGDGMC_04508 | -
Deoxyuridine phosphorylase | Deoxyuridine + Phosphate ⇌ 2-Deoxy-D-ribose 1-phosphate + Uracil | cytosol | 2.4.2.1, 2.4.2.2, 2.4.2.3, 2.4.2.4 | FAFGDGMC_05830 | -
Purine-nucleoside phosphorylase (Deoxyadenosine) | Deoxyadenosine + Phosphate ⇌ 2-Deoxy-D-ribose 1-phosphate + Adenine | cytosol | 2.4.2.1 | FAFGDGMC_05832 | -
Purine-nucleoside phosphorylase (Deoxyguanosine) | Deoxyguanosine + Phosphate ⇌ 2-Deoxy-D-ribose 1-phosphate + Guanine | cytosol | 2.4.2.1, 2.4.2.4 | FAFGDGMC_05832 | -
Purine-nucleoside phosphorylase (Deoxyinosine) | Deoxyinosine + Phosphate ⇌ 2-Deoxy-D-ribose 1-phosphate + Hypoxanthine | cytosol | 2.4.2.1, 2.4.2.4 | FAFGDGMC_05832 | -
Thymidine phosphorylase | Phosphate + Thymidine ⇌ 2-Deoxy-D-ribose 1-phosphate + Thymine | cytosol | 2.4.2.2, 2.4.2.4 | FAFGDGMC_05830 | -
Hypoxanthine dehydrogenase | H2O + Hypoxanthine + NAD+ → H+ + NADH + Xanthine | cytosol | 1.17.1.4 | FAFGDGMC_02669 or FAFGDGMC_02670 or FAFGDGMC_02675 or FAFGDGMC_02676 or FAFGDGMC_02677 | -
Purine-nucleoside phosphorylase (Xanthosine) | Phosphate + Xanthosine ⇌ Alpha-D-Ribose 1-phosphate + Xanthine | cytosol | 2.4.2.-, 2.4.2.1 | FAFGDGMC_05832 | -
Purine-nucleoside phosphorylase (Adenosine) | Adenosine + Phosphate ⇌ Adenine + Alpha-D-Ribose 1-phosphate | cytosol | 2.4.2.1 | FAFGDGMC_05832 | -
Adenine deaminase | Adenine + H2O + H+ → Hypoxanthine + Ammonium | cytosol | 3.5.4.2 | FAFGDGMC_00786 | -
Hypoxanthine phosphoribosyltransferase (Hypoxanthine) | Hypoxanthine + 5-Phospho-alpha-D-ribose 1-diphosphate → IMP + Diphosphate | cytosol | 2.4.2.8 | FAFGDGMC_05672 | -
Purine-nucleoside phosphorylase (Inosine) | Inosine + Phosphate ⇌ Hypoxanthine + Alpha-D-Ribose 1-phosphate | cytosol | 2.4.2.1, 2.4.2.15 | FAFGDGMC_05832 | -
Purine-nucleoside phosphorylase (Guanosine) | Guanosine + Phosphate ⇌ Guanine + Alpha-D-Ribose 1-phosphate | cytosol | 2.4.2.1, 2.4.2.15 | FAFGDGMC_05832 | -
Guanine deaminase | Guanine + H2O + H+ → Ammonium + Xanthine | cytosol | 3.5.4.3 | FAFGDGMC_03740 | -
Xanthine dehydrogenase | H2O + NAD+ + Xanthine → H+ + NADH + Urate | cytosol | 1.17.1.4 | FAFGDGMC_02669 or FAFGDGMC_02670 or FAFGDGMC_02675 or FAFGDGMC_02676 or FAFGDGMC_02677 | -
Xanthine phosphoribosyltransferase | 5-Phospho-alpha-D-ribose 1-diphosphate + Xanthine → Diphosphate + Xanthosine 5'-phosphate | cytosol | 2.4.2.22, 2.4.2.8 | FAFGDGMC_02837 or FAFGDGMC_06310 | -
5'-nucleotidase (XMP) | H2O + Xanthosine 5'-phosphate → Phosphate + Xanthosine | cytosol | 3.1.3.5 | FAFGDGMC_03554 or FAFGDGMC_03981 | -
Xanthosine hydrolase | H2O + Xanthosine → D-Ribose + Xanthine | cytosol | 3.2.2.1 | FAFGDGMC_02696 or FAFGDGMC_03507 or FAFGDGMC_03832 | -
Guanine phosphoribosyltransferase | Guanine + 5-Phospho-alpha-D-ribose 1-diphosphate → GMP + Diphosphate | cytosol | 2.4.2.22, 2.4.2.7, 2.4.2.8 | FAFGDGMC_05672 | -
Guanylate kinase (GMP:ATP) | ATP + GMP ⇌ ADP + GDP | cytosol | 2.7.4.8 | FAFGDGMC_00383 or FAFGDGMC_04076 | -
5'-nucleotidase (GMP) | GMP + H2O → Guanosine + Phosphate | cytosol | 3.1.3.5 | FAFGDGMC_03554 or FAFGDGMC_03981 | -
Guanosine kinase | ATP + Guanosine → ADP + GMP + H+ | cytosol | 2.7.1.73 | - | -
Pyrimidine-nucleoside phosphorylase (uracil) | Phosphate + Uridine ⇌ Alpha-D-Ribose 1-phosphate + Uracil | cytosol | 2.4.2.2, 2.4.2.3 | FAFGDGMC_05830 | -
Uracil phosphoribosyltransferase | 5-Phospho-alpha-D-ribose 1-diphosphate + Uracil → Diphosphate + UMP | cytosol | 2.4.2.9 | FAFGDGMC_03443 or FAFGDGMC_04185 | -
5'-nucleotidase (UMP) | H2O + UMP → Phosphate + Uridine | cytosol | 3.1.3.5 | FAFGDGMC_01513 or FAFGDGMC_02130 or FAFGDGMC_03554 | -
Uridine kinase  ATPUridine | ATP + Uridine → ADP + H+ + UMP | cytosol | 2.7.1.213, 2.7.1.48 | FAFGDGMC_00772 or FAFGDGMC_03331 or FAFGDGMC_06348 | -
UMP kinase | ATP + UMP ⇌ ADP + UDP | cytosol | 2.7.4.14, 2.7.4.22, 2.7.4.4 | FAFGDGMC_00728 or FAFGDGMC_02520 or FAFGDGMC_03323 | -
Uridine kinase (GTP:Uridine) | GTP + Uridine → GDP + H+ + UMP | cytosol | 2.7.1.48 | FAFGDGMC_00772 or FAFGDGMC_06348 | -
Adenine phosphoribosyltransferase | Adenine + 5-Phospho-alpha-D-ribose 1-diphosphate → AMP + Diphosphate | cytosol | 2.4.2.7, 2.4.2.8 | FAFGDGMC_05017 or FAFGDGMC_05702 | -
Cytidylate kinase (CMP) | ATP + CMP ⇌ ADP + CDP | cytosol | 2.7.4.14, 2.7.4.25 | FAFGDGMC_00728 | -
CDP phosphohydrolase | CDP + H2O → CMP + H+ + Phosphate | cytosol | 3.6.1.5, 3.6.1.6 | FAFGDGMC_01530 | -
Nucleoside-diphosphate kinase (ATP:CDP) | ATP + CDP ⇌ ADP + CTP | cytosol | 2.7.4.6 | FAFGDGMC_00700 or FAFGDGMC_06215 | -
Nucleoside-triphosphatase (CTP) | CTP + H2O → CDP + H+ + Phosphate | cytosol | 3.6.1.15, 3.6.1.5 | FAFGDGMC_04913 or FAFGDGMC_04944 | -
Pyruvate kinase(4) | CDP + H+ + Phosphoenolpyruvate → CTP + Pyruvate | cytosol | 2.7.1.40 | FAFGDGMC_06295 | -
Nucleoside triphosphate pyrophosphorylase (ctp) | CTP + H2O → CMP + H+ + Diphosphate | cytosol | 3.6.1.65, 3.6.1.8, 3.6.1.9 | FAFGDGMC_02933 or FAFGDGMC_03825 or FAFGDGMC_05597 or FAFGDGMC_05685 | -
Ribonucleoside triphosphate reductase  CTP | CTP + Reduced thioredoxin → DCTP + H2O + Oxidized thioredoxin | cytosol | 1.17.4.2 | FAFGDGMC_02847 or FAFGDGMC_05626 | -
Nucleoside-diphosphate kinase (ATP:dCDP) | ATP + DCDP ⇌ ADP + DCTP | cytosol | 2.7.4.6 | FAFGDGMC_00700 or FAFGDGMC_06215 | -
Nucleoside triphosphate pyrophosphorylase (dctp) | DCTP + H2O → DCMP + H+ + Diphosphate | cytosol | 3.6.1.12, 3.6.1.65, 3.6.1.9 | FAFGDGMC_02933 or FAFGDGMC_03825 or FAFGDGMC_04264 or FAFGDGMC_05597 or FAFGDGMC_05685 | -
Cytidylate kinase (dCMP) | ATP + DCMP ⇌ ADP + DCDP | cytosol | 2.7.4.13, 2.7.4.14, 2.7.4.25 | FAFGDGMC_00728 | -
5'-nucleotidase (dCMP) | DCMP + H2O → Deoxycytidine + Phosphate | cytosol | 3.1.3.5, 3.1.3.89 | FAFGDGMC_00992 or FAFGDGMC_03554 | -
Deoxycytidine deaminase | Deoxycytidine + H2O + H+ → Deoxyuridine + Ammonium | cytosol | 3.5.4.5 | FAFGDGMC_02764 | -
Deoxyuridine kinase (ATP:Deoxyuridine) | ATP + Deoxyuridine → ADP + DUMP + H+ | cytosol | 2.7.1.145, 2.7.1.21 | FAFGDGMC_01506 | -
5'-nucleotidase (dUMP) | DUMP + H2O → Deoxyuridine + Phosphate | cytosol | 3.1.3.5, 3.1.3.89 | FAFGDGMC_00992 or FAFGDGMC_01513 or FAFGDGMC_02130 or FAFGDGMC_03554 | -
Thymidylate synthase | DUMP + 5,10-Methylenetetrahydrofolate → 7,8-Dihydrofolate + DTMP | cytosol | 2.1.1.45 | FAFGDGMC_00217 or FAFGDGMC_00305 | -
DTMP kinase | ATP + DTMP ⇌ ADP + DTDP | cytosol | 2.7.4.12, 2.7.4.13, 2.7.4.9 | FAFGDGMC_05722 | -
Nucleoside-diphosphate kinase (ATP:dTDP) | ATP + DTDP ⇌ ADP + DTTP | cytosol | 2.7.4.6 | FAFGDGMC_00700 or FAFGDGMC_06215 | -
Nucleoside triphosphate pyrophosphorylase (dttp) | DTTP + H2O → DTMP + H+ + Diphosphate | cytosol | 3.6.1.19, 3.6.1.9 | FAFGDGMC_04264 or FAFGDGMC_04978 or FAFGDGMC_05685 | -
5'-nucleotidase (dTMP) | DTMP + H2O → Phosphate + Thymidine | cytosol | 3.1.3.35, 3.1.3.5, 3.1.3.89 | FAFGDGMC_00992 or FAFGDGMC_01513 or FAFGDGMC_02130 or FAFGDGMC_03554 | -
Thymidine kinase (ATP:thymidine) | ATP + Thymidine → ADP + DTMP + H+ | cytosol | 2.7.1.145, 2.7.1.21 | FAFGDGMC_01506 | -
Uridylate kinase (dUMP) | ATP + DUMP ⇌ ADP + DUDP | cytosol | 2.7.4.13, 2.7.4.4, 2.7.4.9 | FAFGDGMC_02520 or FAFGDGMC_03057 or FAFGDGMC_03323 | -
Nucleoside-diphosphate kinase (ATP:dUDP) | ATP + DUDP ⇌ ADP + DUTP | cytosol | 2.7.4.6 | FAFGDGMC_00700 or FAFGDGMC_06215 | -
DUTP diphosphatase | DUTP + H2O → DUMP + H+ + Diphosphate | cytosol | 3.6.1.-, 3.6.1.23, 3.6.1.9 | FAFGDGMC_02542 or FAFGDGMC_04264 | -
Ribonucleoside-diphosphate reductase (CDP) | CDP + Reduced thioredoxin → DCDP + H2O + Oxidized thioredoxin | cytosol | 1.17.4.1 | FAFGDGMC_01509 or FAFGDGMC_01510 or FAFGDGMC_01536 or FAFGDGMC_02847 or FAFGDGMC_05626 or (FAFGDGMC_00310 and FAFGDGMC_01508 and FAFGDGMC_01510) | -
Diguanylate cyclase | 2 GTP → Cyclic diguanosine monophosphate + 2 Diphosphate | cytosol | - | FAFGDGMC_00978 or FAFGDGMC_01657 or FAFGDGMC_01753 or FAFGDGMC_03652 or FAFGDGMC_03933 or FAFGDGMC_03999 or FAFGDGMC_04099 or FAFGDGMC_04331 or FAFGDGMC_04474 or FAFGDGMC_05029 or FAFGDGMC_05911 | -
GTP amine hydrolysis (spontaneous) | GTP + H2O + H+ → Ammonium + XTP | cytosol | - | none (spontaneous) | -
Nucleoside triphosphate pyrophosphorylase (xtp) | H2O + XTP → H+ + Diphosphate + Xanthosine 5'-phosphate | cytosol | 3.6.1.-, 3.6.1.66 | FAFGDGMC_04945 | -
Guanylate cyclase | GTP → 3',5'-Cyclic GMP + Diphosphate | cytosol | 4.6.1.1, 4.6.1.2 | FAFGDGMC_01657 or FAFGDGMC_02069 or FAFGDGMC_03933 or FAFGDGMC_03994 or FAFGDGMC_05062 or FAFGDGMC_06408 | -
3',5'-cyclic-nucleotide phosphodiesterase | 3',5'-Cyclic GMP + H2O → GMP + H+ | cytosol | 3.1.4.17, 3.1.4.35 | FAFGDGMC_01657 or FAFGDGMC_03667 or FAFGDGMC_03999 or FAFGDGMC_05713 or FAFGDGMC_06382 | -
Linear diguanylate phosphodiesterase | 5-Phosphoguanylyl(3->5)guanosine + H2O → 2 GMP + H+ | cytosol | - | - | -
Nucleoside diphosphatase  GDP | GDP + H2O → GMP + H+ + Phosphate | cytosol | 3.6.1.42, 3.6.1.5, 3.6.1.6 | FAFGDGMC_01530 or FAFGDGMC_02971 or FAFGDGMC_04006 | -
Nucleoside diphosphatase  UDP | H2O + UDP → H+ + Phosphate + UMP | cytosol | 3.1.3.2, 3.6.1.5, 3.6.1.6, 3.6.1.9 | FAFGDGMC_01530 | -
Nucleoside-diphosphate kinase (ATP:GDP) | ATP + GDP ⇌ ADP + GTP | cytosol | 2.7.4.6 | FAFGDGMC_00700 or FAFGDGMC_06215 | -
Nucleoside-diphosphate kinase (ATP:UDP) | ATP + UDP ⇌ ADP + UTP | cytosol | 2.7.4.6 | FAFGDGMC_00700 or FAFGDGMC_06215 | -
Nucleoside triphosphate pyrophosphorylase (utp) | H2O + UTP → H+ + Diphosphate + UMP | cytosol | 3.6.1.8, 3.6.1.9 | FAFGDGMC_04978 or FAFGDGMC_05685 | -
Ribonucleoside triphosphate reductase  UTP | Reduced thioredoxin + UTP → DUTP + H2O + Oxidized thioredoxin | cytosol | 1.17.4.2 | FAFGDGMC_02847 or FAFGDGMC_05626 | -
Nicotinate-nucleotide adenylyltransferase | ATP + H+ + Nicotinate D-ribonucleotide ⇌ Deamino-NAD+ + Diphosphate | cytosol | 2.7.7.1, 2.7.7.18 | FAFGDGMC_01501 or FAFGDGMC_03258 | -
5'-nucleotidase (CMP) | CMP + H2O → Cytidine + Phosphate | cytosol | 3.1.3.5, 3.1.3.91 | FAFGDGMC_03554 | -
Cytidine deaminase | Cytidine + H2O + H+ → Ammonium + Uridine | cytosol | 3.5.4.5 | FAFGDGMC_02764 | -
ATP:cytidine 5'-phosphotransferase | ATP + Cytidine → ADP + CMP + H+ | cytosol | 2.7.1.213, 2.7.1.48 | FAFGDGMC_00772 or FAFGDGMC_03331 | -
Cytidine kinase (GTP) | Cytidine + GTP → CMP + GDP + H+ | cytosol | 2.7.1.213, 2.7.1.48 | FAFGDGMC_00772 or FAFGDGMC_06348 | -
5'-nucleotidase (AMP) | AMP + H2O → Adenosine + Phosphate | cytosol | 3.1.3.5 | FAFGDGMC_03554 or FAFGDGMC_03981 | -
Adenosine deaminase | Adenosine + H2O + H+ → Inosine + Ammonium | cytosol | 3.5.4.4 | FAFGDGMC_02684 | -
Inosine hydrolase | H2O + Inosine → Hypoxanthine + D-Ribose | cytosol | 3.2.2.1, 3.2.2.2, 3.2.2.8 | FAFGDGMC_02696 or FAFGDGMC_03507 or FAFGDGMC_03832 | -
Adenosine kinase | Adenosine + ATP → ADP + AMP + H+ | cytosol | 2.7.1.20, 2.7.1.74 | FAFGDGMC_01192 | -
Nucleoside-triphosphatase (GTP) | GTP + H2O → GDP + H+ + Phosphate | cytosol | 3.6.1.15, 3.6.1.5, 3.6.5.1, 3.6.5.2, 3.6.5.3, 3.6.5.4, 3.6.5.5, 3.6.5.6 | FAFGDGMC_00256 or FAFGDGMC_02533 or FAFGDGMC_03360 or FAFGDGMC_04913 or FAFGDGMC_06122 or FAFGDGMC_06300 or (FAFGDGMC_03553 and FAFGDGMC_04945 and FAFGDGMC_06121 and FAFGDGMC_06122) | -
Nucleoside triphosphate pyrophosphorylase (gtp) | GTP + H2O → GMP + H+ + Diphosphate | cytosol | 3.6.1.-, 3.6.1.8, 3.6.1.9 | FAFGDGMC_02785 or FAFGDGMC_04264 or FAFGDGMC_05685 | -
Nucleoside triphosphate pyrophosphorylase (atp) | ATP + H2O → AMP + H+ + Diphosphate | cytosol | 3.6.1.8, 3.6.1.9 | FAFGDGMC_05685 | -
Nucleoside triphosphate tripolyhydrolase | GTP + H2O → Guanosine + Inorganic triphosphate | cytosol | - | FAFGDGMC_03506 | -
Pyruvate kinase(2) | H+ + Phosphoenolpyruvate + UDP → Pyruvate + UTP | cytosol | 2.7.1.40 | FAFGDGMC_06295 | -
Pyruvate kinase(3) | GDP + H+ + Phosphoenolpyruvate → GTP + Pyruvate | cytosol | 2.7.1.40 | FAFGDGMC_06295 | -
Ribonucleoside-diphosphate reductase (ADP) | ADP + Reduced thioredoxin → DADP + H2O + Oxidized thioredoxin | cytosol | 1.17.4.1 | FAFGDGMC_01509 or FAFGDGMC_01510 or FAFGDGMC_01536 or FAFGDGMC_02847 or FAFGDGMC_05626 or (FAFGDGMC_00310 and FAFGDGMC_01508 and FAFGDGMC_01510) | -
Deoxyadenylate kinase | ATP + DAMP ⇌ ADP + DADP | cytosol | 2.7.4.11, 2.7.4.13, 2.7.4.3 | FAFGDGMC_06095 | -
Nucleoside-diphosphate kinase (ATP:dADP) | ATP + DADP ⇌ ADP + DATP | cytosol | 2.7.4.6 | FAFGDGMC_00700 or FAFGDGMC_06215 | -
DATP amine hydrolysis (spontaneous) | DATP + H2O + H+ → DITP(4-) + Ammonium | cytosol | - | none (spontaneous) | -
Nucleoside-triphosphatase (dITP) | DITP(4-) + H2O → DIDP; 2'-deoxyinosine-5'-diphosphate(3-) + H+ + Phosphate | cytosol | - | FAFGDGMC_04945 | -
Nucleoside triphosphate pyrophosphorylase (ditp) | DITP(4-) + H2O → DIMP C10H12N4O7P + H+ + Diphosphate | cytosol | 3.6.1.-, 3.6.1.66 | FAFGDGMC_04945 or FAFGDGMC_05685 | -
5'-nucleotidase (dIMP) | DIMP C10H12N4O7P + H2O → Deoxyinosine + Phosphate | cytosol | - | FAFGDGMC_00992 | -
Nucleoside triphosphate pyrophosphorylase (datp) | DATP + H2O → DAMP + H+ + Diphosphate | cytosol | 3.6.1.19, 3.6.1.9 | FAFGDGMC_05685 | -
5'-nucleotidase (dAMP) | DAMP + H2O → Deoxyadenosine + Phosphate | cytosol | 3.1.3.5, 3.1.3.89 | FAFGDGMC_00992 or FAFGDGMC_03554 or FAFGDGMC_03981 | -
Deoxyadenosine deaminase | Deoxyadenosine + H2O + H+ → Deoxyinosine + Ammonium | cytosol | 3.5.4.4 | FAFGDGMC_02684 | -
Ribonucleoside-diphosphate reductase (GDP) | GDP + Reduced thioredoxin → DGDP + H2O + Oxidized thioredoxin | cytosol | 1.17.4.1 | FAFGDGMC_01509 or FAFGDGMC_01510 or FAFGDGMC_01536 or FAFGDGMC_02847 or FAFGDGMC_05626 or (FAFGDGMC_00310 and FAFGDGMC_01508 and FAFGDGMC_01510) | -
Deoxyguanylate kinase (dGMP:ATP) | ATP + DGMP ⇌ ADP + DGDP | cytosol | 2.7.4.12, 2.7.4.13, 2.7.4.8 | FAFGDGMC_00383 or FAFGDGMC_04076 | -
Nucleoside-diphosphate kinase (ATP:dGDP) | ATP + DGDP ⇌ ADP + DGTP | cytosol | 2.7.4.6 | FAFGDGMC_00700 or FAFGDGMC_06215 | -
Nucleoside triphosphate pyrophosphorylase (dgtp) | DGTP + H2O → DGMP + H+ + Diphosphate | cytosol | 3.6.1.-, 3.6.1.19, 3.6.1.9 | FAFGDGMC_02785 or FAFGDGMC_04264 or FAFGDGMC_05685 | -
5'-nucleotidase (dGMP) | DGMP + H2O → Deoxyguanosine + Phosphate | cytosol | 3.1.3.5, 3.1.3.89 | FAFGDGMC_00992 or FAFGDGMC_03554 or FAFGDGMC_03981 | -
Nucleoside triphosphate tripolyhydrolase | DGTP + H2O → Deoxyguanosine + Inorganic triphosphate | cytosol | 3.1.5.1 | FAFGDGMC_03506 | -
Ribonucleoside-diphosphate reductase (UDP) | Reduced thioredoxin + UDP → DUDP + H2O + Oxidized thioredoxin | cytosol | 1.17.4.1 | FAFGDGMC_01509 or FAFGDGMC_01510 or FAFGDGMC_01536 or FAFGDGMC_02847 or FAFGDGMC_05626 or (FAFGDGMC_00310 and FAFGDGMC_01508 and FAFGDGMC_01510) | -
Ribonucleoside triphosphate reductase  ATP | ATP + Reduced thioredoxin → DATP + H2O + Oxidized thioredoxin | cytosol | 1.17.4.2 | FAFGDGMC_02847 or FAFGDGMC_05626 | -
Ribonucleoside triphosphate reductase  GTP | GTP + Reduced thioredoxin → DGTP + H2O + Oxidized thioredoxin | cytosol | 1.17.4.2 | FAFGDGMC_02847 or FAFGDGMC_05626 | -

Genes: FAFGDGMC_03554, FAFGDGMC_02684, FAFGDGMC_00786, FAFGDGMC_06095, FAFGDGMC_00635, FAFGDGMC_02069, FAFGDGMC_05062, FAFGDGMC_05125, FAFGDGMC_01464, FAFGDGMC_01192, FAFGDGMC_01688, FAFGDGMC_02785, FAFGDGMC_03240, FAFGDGMC_03825, FAFGDGMC_05317, FAFGDGMC_05840, FAFGDGMC_06570, FAFGDGMC_05017, FAFGDGMC_05702, FAFGDGMC_01530, FAFGDGMC_04505, FAFGDGMC_04508, FAFGDGMC_02764, FAFGDGMC_00772, FAFGDGMC_03331, FAFGDGMC_06348, FAFGDGMC_00728, FAFGDGMC_00383, FAFGDGMC_04076, FAFGDGMC_00978, FAFGDGMC_01657, FAFGDGMC_01753, FAFGDGMC_03652, FAFGDGMC_03933, FAFGDGMC_03999, FAFGDGMC_04099, FAFGDGMC_04331, FAFGDGMC_04474, FAFGDGMC_05029, FAFGDGMC_05911, FAFGDGMC_05722, FAFGDGMC_01506, FAFGDGMC_05830, FAFGDGMC_02542, FAFGDGMC_04264, FAFGDGMC_03994, FAFGDGMC_06408, FAFGDGMC_03740, FAFGDGMC_05672, FAFGDGMC_02669, FAFGDGMC_02670, FAFGDGMC_02675, FAFGDGMC_02676, FAFGDGMC_02677, FAFGDGMC_02696, FAFGDGMC_03507, FAFGDGMC_03832, FAFGDGMC_02971, FAFGDGMC_04006, FAFGDGMC_00700, FAFGDGMC_06215, FAFGDGMC_01501, FAFGDGMC_03258, FAFGDGMC_00992, FAFGDGMC_01513, FAFGDGMC_02130, FAFGDGMC_03981, FAFGDGMC_04913, FAFGDGMC_04945, FAFGDGMC_00256, FAFGDGMC_02533, FAFGDGMC_03360, FAFGDGMC_06122, FAFGDGMC_06300, FAFGDGMC_03553, FAFGDGMC_06121, FAFGDGMC_04944, FAFGDGMC_05685, FAFGDGMC_02933, FAFGDGMC_05597, FAFGDGMC_04978, FAFGDGMC_03506, FAFGDGMC_03667, FAFGDGMC_05713, FAFGDGMC_06382, FAFGDGMC_05832, FAFGDGMC_06295, FAFGDGMC_01509, FAFGDGMC_01510, FAFGDGMC_01536, FAFGDGMC_02847, FAFGDGMC_05626, FAFGDGMC_00310, FAFGDGMC_01508, FAFGDGMC_00217, FAFGDGMC_00305, FAFGDGMC_02520, FAFGDGMC_03323, FAFGDGMC_03443, FAFGDGMC_04185, FAFGDGMC_03057, FAFGDGMC_02837, FAFGDGMC_06310

Subsystem: Nucleotide Salvage Pathway